Pyrimidine metabolism in Ehrlichia chaffeensis str. Liberty
Subsystem of 1249653.3 (emmamglass/PATHGENN), a genome-scale metabolic model of Ehrlichia chaffeensis str. Liberty. It holds 31 reactions and 23 genes.
The model file names no subsystems; reactions are grouped by the subsystem or pathway that their identifiers have in BiGG, VMH, KEGG or MetaCyc, so a group may be only a fragment of its pathway.
Gene identifiers with a prefix, such as ech:ECH_0503, appear to be sequence matches in KEGG and can belong to other species.

1. CARBPSYN-RXN, EC 6.3.5.5
   H2CO3 + H2O + 2 ATP + L-Glutamine => Carbamoylphosphate + 2 ADP + Phosphate + L-Glutamate + 2 H+  (cytosol)
   Genes: ech:ECH_0503 or haxi:HAALTHF_04080n or ech:ECH_0378

2. ASPCARBTRANS-RXN, EC 2.1.3.2
   L-Aspartate + Carbamoylphosphate => Phosphate + H+ + N-Carbamoyl-L-aspartate  (cytosol)
   Genes: ech:ECH_0621

3. Dihydroorotase, EC 3.5.2.3
   N-Carbamoyl-L-aspartate + H+ <=> H2O + S-Dihydroorotate  (cytosol)
   Genes: ech:ECH_0373

4. (S)-dihydroorotate:quinone oxidoreductase, EC 1.3.5.2
   S-Dihydroorotate + Chinone <=> Orotate + Quinol  (cytosol)
   Genes: ech:ECH_0940

5. OPRT, EC 2.4.2.10
   Orotidylic acid + PPi + H+ <=> PRPP + Orotate  (cytosol)
   Genes: ech:ECH_1108

6. ODCase, EC 4.1.1.23
   H+ + Orotidylic acid => UMP + CO2  (cytosol)
   Genes: ech:ECH_0792

7. Ump Kinase, EC 2.7.4.14, 2.7.4.22, 2.7.4.4
   ATP + H+ + UMP <=> ADP + UDP  (cytosol)
   Genes: ech:ECH_0266 or ech:ECH_0403

8. Rxnqt-4150, EC 3.1.3.5
   H2O + UMP => Uridine + Phosphate  (cytosol)
   Genes: echj:ECHJAX_0351

9. Cytidylate Kinase, EC 2.7.4.14, 2.7.4.25
   ATP + CMP + H+ <=> ADP + CDP  (cytosol)
   Genes: ech:ECH_0403

10. 2'-Deoxycytidine diphosphate:oxidized-thioredoxin 2'-oxidoreductase, EC 1.17.4.1
   CDP + trdrd <=> dCDP + H2O + trdox  (cytosol)
   Genes: ech:ECH_0459 or ech:ECH_0766

11. Cytidylate Kinase, EC 2.7.4.14, 2.7.4.25
   dCMP + ATP + H+ <=> ADP + dCDP  (cytosol)
   Genes: ech:ECH_0403

12. Dcdp Phosphotransferase, EC 2.7.4.6
   ATP + dCDP <=> ADP + dCTP  (cytosol)
   Genes: echl:ECHLIB_0066

13. Dctp Deaminase, EC 3.5.4.13
   dCTP + H2O + H+ <=> NH3 + dUTP  (cytosol)
   Genes: ech:ECH_0296

14. Dutp Pyrophosphatase, EC 3.6.1.19, 3.6.1.23
   dUTP + H2O => dUMP + PPi + 2 H+  (cytosol)
   Genes: ech:ECH_0501

15. 5,10-Methylenetetrahydrofolate,Nadph:Dump C-Methyltransferase, EC 2.1.1.148
   5-10-Methylenetetrahydrofolate + FADH2 + dUMP <=> FAD + dTMP + Tetrahydrofolate  (cytosol)
   Genes: echa:ECHHL_0266

16. Thymidylate Kinase, EC 2.7.4.12, 2.7.4.13, 2.7.4.9
   ATP + H+ + dTMP <=> dTDP + ADP  (cytosol)
   Genes: echl:ECHLIB_0868

17. Dtdp Phosphotransferase, EC 2.7.4.6
   ATP + dTDP <=> TTP + ADP  (cytosol)
   Genes: echl:ECHLIB_0066

18. 5'-nucleotidase (dTMP), EC 3.1.3.35, 3.1.3.5
   H2O + dTMP => Thymidine + Phosphate  (cytosol)
   Genes: echj:ECHJAX_0351

19. ATP:dUMP phosphotransferase, EC 2.7.4.4, 2.7.4.9
   ATP + H+ + dUMP <=> ADP + dUDP  (cytosol)
   Genes: echl:ECHLIB_0868

20. 2'-Deoxyuridine 5'-diphosphate:oxidized-thioredoxin, EC 1.17.4.1
   UDP + trdrd <=> dUDP + trdox + H2O  (cytosol)
   Genes: ech:ECH_0459 or ech:ECH_0766

21. Dudp Phosphotransferase, EC 2.7.4.6
   ATP + dUDP <=> ADP + dUTP  (cytosol)
   Genes: echl:ECHLIB_0066

22. Thioredoxin Reductase (Nadph), EC 1.6.4.5, 1.8.1.9
   NADPH + H+ + trdox <=> NADP + trdrd  (cytosol)
   Genes: mkn:MKAN_27165 or ech:ECH_0735 or sali:L593_11230 or ech:ECH_0649

23. 5'-Nucleotidase (Dump), EC 3.1.3.5
   H2O + dUMP => Deoxyuridine + Phosphate  (cytosol)
   Genes: echj:ECHJAX_0351

24. ATP:CDP phosphotransferase, EC 2.7.4.6
   ATP + CDP <=> ADP + CTP  (cytosol)
   Genes: echl:ECHLIB_0066

25. CTP aminohydrolase, EC 3.5.4.13
   H2O + CTP + H+ <=> NH3 + UTP  (cytosol)
   Genes: ech:ECH_0296

26. CTP synthase, EC 6.3.4.2
   ATP + L-Glutamine + UTP + H2O => ADP + Phosphate + L-Glutamate + CTP + 2 H+  (cytosol)
   Genes: ech:ECH_0171

27. Utp:Ammonia Ligase (Adp-Forming), EC 6.3.4.2
   ATP + NH3 + UTP => ADP + Phosphate + CTP + 2 H+  (cytosol)
   Genes: ech:ECH_0171

28. ATP:UDP phosphotransferase, EC 2.7.4.6
   ATP + UDP <=> ADP + UTP  (cytosol)
   Genes: echl:ECHLIB_0066

29. Atp:2'-Deoxy-5-Hydroxymethylcytidine-5'-Diphosphate Phosphotransferase, EC 2.7.4.6
   2'-Deoxy-5-hydroxymethylcytidine-5'-diphosphate + ATP <=> 2'-Deoxy-5-hydroxymethylcytidine-5'-triphosphate + ADP  (cytosol)
   Genes: echl:ECHLIB_0066

30. 5'-Nucleotidase (Dcmp), EC 3.1.3.-, 3.1.3.5
   H2O + dCMP => Deoxycytidine + Phosphate  (cytosol)
   Genes: echj:ECHJAX_0351

31. Cytidine-5'-Monophosphate Phosphohydrolase, EC 3.1.3.5, 3.1.3.91
   H2O + CMP => Cytidine + Phosphate  (cytosol)
   Genes: echj:ECHJAX_0351